One subsystem of model_modified (SysBioChalmers/EnzymeConstrained_humanModels), a genome-scale metabolic model of Homo sapiens: 34 reactions and 12 genes.

1. HMR_8275, EC 2.4.1.206
   LacCer pool + UDP-N-acetylglucosamine => H+ + lc3Cer + UDP  (Golgi apparatus)
   Genes: B3GNT5

2. HMR_8276, EC 2.4.1.-
   lc3Cer + UDP-galactose => H+ + lc4Cer + UDP  (Golgi apparatus)
   Genes: B3GALT5

3. HMR_8262, EC 2.4.1.69
   GDP-L-fucose + lc4Cer => GDP + H+ + type I H glycolipid  (Golgi apparatus)
   Genes: FUT1 or FUT2

4. HMR_8263
   type I H glycolipid + UDP-N-acetyl-D-galactosamine => H+ + type I A glycolipid + UDP  (Golgi apparatus)
   Genes: ABO

5. HMR_8264, EC 2.4.1.65
   GDP-L-fucose + type I A glycolipid => fucacgalfucgalacglcgalgluside heparan sulfate + GDP + H+  (Golgi apparatus)
   Genes: FUT3

6. HMR_8267, EC 2.4.1.40
   type I H glycolipid + UDP-galactose => H+ + type I B glycolipid + UDP  (Golgi apparatus)
   Genes: ABO

7. HMR_8268, EC 2.4.1.65
   GDP-L-fucose + type I B glycolipid => fucgalfucgalacglcgalgluside heparan sulfate + GDP + H+  (Golgi apparatus)
   Genes: FUT3

8. 3-Galactosyl-N-Acetylglucosaminide 4-Alpha-L-Fucosyltransferase, EC 2.4.1.65
   GDP-L-fucose + type I H glycolipid => GDP + glycolipid  (Golgi apparatus)
   Genes: FUT3

9. Fucosyltransferase 3 (Galactoside 3 (4)-L-Fucosyltransferase, Lewis Blood Group Included) 1, EC 2.4.1.65
   GDP-L-fucose + type I H glycolipid => GDP + H+ + Leb Glycolipid  (Golgi apparatus)
   Genes: FUT3
   Evidence: PMID 12424536, 12493760, 1977660

10. HMR_8274, EC 2.4.1.65
   GDP-L-fucose + lc4Cer => GDP + glycolipid + H+  (Golgi apparatus)
   Genes: FUT3

11. HMR_8318, EC 2.4.99.6
   CMP-N-acetylneuraminate + lc4Cer => acngalacglcgalgluside heparan sulfate + CMP  (Golgi apparatus)
   Genes: ST3GAL4 or ST3GAL3

12. HMR_8319
   acngalacglcgalgluside heparan sulfate + GDP-L-fucose => GDP + IV3Neu5Ac,III4Fuc-Lc4Cer  (Golgi apparatus)
   Genes: FUT3

13. Fucosyltransferase 3 (Galactoside 3 (4)-L-Fucosyltransferase, Lewis Blood Group Included) 1, EC 2.4.1.65
   acngalacglcgalgluside heparan sulfate + GDP-L-fucose => GDP + H+ + IV3Neu5Ac,III4Fuc-Lc4Cer  (Golgi apparatus)
   Genes: FUT3
   Evidence: PMID 12424536, 12493760, 1977660

14. HMR_8277, EC 2.4.1.-
   lc3Cer + UDP-galactose => H+ + lactoneotetraosylceramide + UDP  (Golgi apparatus)
   Genes: B3GNT3

15. HMR_8278, EC 2.4.1.-
   lactoneotetraosylceramide + UDP-N-acetylglucosamine => H+ + nLc5Cer + UDP  (Golgi apparatus)
   Genes: B3GNT2

16. HMR_8279, EC 2.4.1.-
   nLc5Cer [Golgi apparatus] + UDP-galactose [Golgi apparatus] => nLc6Cer [cytosol] + UDP [Golgi apparatus]
   Genes: B3GNT3

17. UDP-GlcNac:Betagal Beta-1, 3-N-Acetylglucosaminyltransferase 3, Golgi Apparatus
   nLc5Cer + UDP-galactose => H+ + nLc6Cer + UDP  (Golgi apparatus)
   Genes: B3GNT3
   Evidence: PMID 10072769

18. HMR_8291, EC 2.4.1.69
   GDP-L-fucose + nLc6Cer => GDP + H+ + VI2Fuc-nLc6  (Golgi apparatus)
   Genes: FUT1 or FUT2

19. HMR_8292, EC 2.4.1.40
   UDP-N-acetyl-D-galactosamine + VI2Fuc-nLc6 => acgalfucgalacglcgal14acglcgalgluside heparan sulfate + UDP  (Golgi apparatus)
   Genes: ABO

20. HMR_8293, EC 2.4.1.-
   acgalfucgalacglcgal14acglcgalgluside heparan sulfate + UDP-galactose => galacgalfucgalacglcgal14acglcgalgluside heparan sulfate + UDP  (Golgi apparatus)
   Genes: B3GNT3

21. HMR_8294, EC 2.4.1.69
   galacgalfucgalacglcgal14acglcgalgluside heparan sulfate + GDP-L-fucose => fucgalacgalfucgalacglcgal14acglcgalgluside heparan sulfate + GDP  (Golgi apparatus)
   Genes: FUT1 or FUT2

22. HMR_8301, EC 2.4.1.69
   2 GDP-L-fucose + nLc6Cer => fucfucgalacglcgalacglcgal14acglcgalgluside heparan sulfate + 2 GDP  (Golgi apparatus)
   Genes: FUT1 or FUT2

23. HMR_8305
   nLc6Cer + UDP-N-acetylglucosamine => H+ + nLc7Cer + UDP  (Golgi apparatus)
   Genes: B3GNT2

24. HMR_8306, EC 2.4.1.-
   nLc7Cer + UDP-galactose => H+ + nLc8Cer + UDP  (Golgi apparatus)
   Genes: B3GNT3

25. HMR_8316, EC 2.4.1.150
   nLc6Cer + UDP-N-acetylglucosamine => G00077 + H+ + UDP  (Golgi apparatus)
   Genes: GCNT2

26. HMR_8317, EC 2.4.1.-
   G00077 [Golgi apparatus] + UDP-galactose [Golgi apparatus] => iso-nLc8Cer [cytosol] + UDP [Golgi apparatus]
   Genes: B3GNT3

27. UDP-GlcNac:Betagal Beta-1, 3-N-Acetylglucosaminyltransferase 3, Golgi Apparatus
   G00077 + UDP-galactose => H+ + UDP + I-Antigen  (Golgi apparatus)
   Genes: B3GNT3
   Evidence: PMID 10072769

28. Galactoside 2-Alpha-L-Fucosyltransferase 1, EC 2.4.1.69
   2 GDP-L-fucose + I-Antigen => fucfucgalacglcgalacglcgal14acglcgalgluside heparan sulfate + 2 GDP + 2 H+  (Golgi apparatus)
   Genes: FUT1
   Evidence: PMID 2118655

29. HMR_8337, EC 2.4.99.10
   CMP-N-acetylneuraminate + nLc6Cer => CMP + H+ + VI3NeuAc-nLc6Cer  (Golgi apparatus)
   Genes: ST3GAL6

30. HMR_8280, EC 2.4.1.69
   GDP-L-fucose + lactoneotetraosylceramide => GDP + H+ + type II H glycolipid  (Golgi apparatus)
   Genes: FUT1 or FUT2

31. HMR_8284, EC 2.4.1.40
   type II H glycolipid + UDP-N-acetyl-D-galactosamine => acgalfuc12gal14acglcgalgluside heparan sulfate + H+ + UDP  (Golgi apparatus)
   Genes: ABO

32. HMR_8285, EC 2.4.1.-
   acgalfuc12gal14acglcgalgluside heparan sulfate + UDP-galactose => galacgalfuc12gal14acglcgalgluside heparan sulfate + UDP  (Golgi apparatus)
   Genes: B3GNT3

33. HMR_8286, EC 2.4.1.69
   galacgalfuc12gal14acglcgalgluside heparan sulfate + GDP-L-fucose => GDP + type III H glycolipid  (Golgi apparatus)
   Genes: FUT1 or FUT2

34. HMR_8325, EC 2.4.99.10
   CMP-N-acetylneuraminate + lactoneotetraosylceramide => CMP + H+ + sialyl-3-paragloboside  (Golgi apparatus)
   Genes: ST3GAL6

Genes: FUT1, FUT2, ABO, FUT3, B3GNT5, B3GALT5, B3GNT3, B3GNT2, GCNT2, ST3GAL4, ST3GAL3, ST3GAL6

Subsystem: Blood group biosynthesis